One subsystem of model_modified (SysBioChalmers/EnzymeConstrained_humanModels), a genome-scale metabolic model of Homo sapiens: 9 reactions and 103 genes.

reaction | equation | compartment | EC | gene rule | PMID
HMR_3975 | H2O + PPi => H+ + 2 Pi | endoplasmic reticulum | 3.6.1.1 | LHPP or PPA2 or PRUNE1 or PPA1 | 10542310, 16300924
HMR_3977 | H2O + PPi => H+ + 2 Pi | cytosol | 3.6.1.1 | LHPP or PPA2 or PRUNE1 or PPA1 | 10542310, 16300924
HMR_3979 | H2O + PPi => H+ + 2 Pi | peroxisome | 3.6.1.1 | LHPP or PPA2 or PRUNE1 or PPA1 | 10542310, 16300924
HMR_6911 | FADH2 + ubiquinone <=> FAD + ubiquinol | mitochondria | 1.5.5.1 | ETFB or ETFA or SDHC or ETFDH | -
HMR_6912 | H2O + PPi => H+ + 2 Pi | mitochondria | 3.6.1.1 | LHPP or PPA2 or PRUNE1 or PPA1 | 10542310, 16300924
HMR_6916 | ADP [mitochondria] + Pi [mitochondria] + 4 H+ [inner mitochondria] => ATP [mitochondria] + 4 H+ [mitochondria] + H2O [mitochondria] | several | 3.6.1.3, 3.6.1.5, 3.6.3.1, 3.6.3.10, 3.6.3.14, 3.6.3.8, 3.6.3.9, 3.6.4.3, 3.6.4.4, 3.6.4.6, 3.6.4.12, 3.6.4.13 | (ATP5F1D and ATP5F1B and ATP5PB and ATP5F1E and ATP5F1A and ATP5PF and ATP5MC1 and ATP5F1C and ATP5MG and ATP5PD and ATP5ME and MT-ATP6 and MT-ATP8 and ATP5MF and ATP5PO) or ATPAF1 or DMAC2L or ATP5MC2 or ATP5MC3 or ATP5MJ or ATPAF2 or ATP5MK | 2687158
HMR_6921 | 5 H+ [mitochondria] + NADH [mitochondria] + ubiquinone [mitochondria] => NAD+ [mitochondria] + ubiquinol [mitochondria] + 4 H+ [inner mitochondria] | several | 1.6.5.3 | (NDUFAB1 and NDUFS1 and NDUFB4 and NDUFB2 and NDUFB7 and NDUFC1 and NDUFS8 and NDUFS7 and NDUFB3 and NDUFA8 and NDUFA1 and NDUFA5 and NDUFA10 and NDUFA2 and NDUFB5 and NDUFA9 and NDUFB10 and NDUFS6 and NDUFB11 and NDUFB9 and NDUFC2 and NDUFS2 and NDUFV3 and NDUFS4 and NDUFB6 and NDUFB8 and NDUFV1 and NDUFS5 and NDUFA11 and NDUFV2 and NDUFB1 and NDUFA12 and NDUFA13 and COXFA4 and MT-ND6 and MT-ND2 and MT-ND5 and MT-ND3 and MT-ND1 and MT-ND4L and NDUFS3) or EARS2 or IK or NDUFA3 or NDUFA6 or COXFA4L2 or MT-ND4 | 8443209
HMR_6914 | 4 ferrocytochrome C [mitochondria] + 8 H+ [mitochondria] + O2 [mitochondria] => 4 ferricytochrome C [mitochondria] + 2 H2O [mitochondria] + 4 H+ [inner mitochondria] | several | 1.9.3.1 | (COX15 and COX4I1 and COX6C and COX5A and MT-CO2 and MT-CO1 and MT-CO3) or COX6A1 or COX7A2 or COX7A2L or COX6B1 or COX7C or COX7B or COX5B or COX17 or COX8A | 3030416
HMR_6918 | 2 ferricytochrome C [mitochondria] + 2 H+ [mitochondria] + ubiquinol [mitochondria] => 2 ferrocytochrome C [mitochondria] + ubiquinone [mitochondria] + 4 H+ [inner mitochondria] | several | 1.10.2.2 | UQCRC1 or UQCR11 or UQCRC2 or UQCRB or UQCRQ or UQCRFS1 or UQCRH or CYC1 or UQCR10 or MT-CYB | 459885

Genes: LHPP, PPA2, PRUNE1, PPA1, ETFB, ETFA, SDHC, ETFDH, COX15, COX4I1, COX6C, COX5A, MT-CO2, MT-CO1, MT-CO3, COX6A1, COX7A2, COX7A2L, COX6B1, COX7C, COX7B, COX5B, COX17, COX8A, ATP5F1D, ATP5F1B, ATP5PB, ATP5F1E, ATP5F1A, ATP5PF, ATP5MC1, ATP5F1C, ATP5MG, ATP5PD, ATP5ME, MT-ATP6, MT-ATP8, ATP5MF, ATP5PO, ATPAF1, DMAC2L, ATP5MC2, ATP5MC3, ATP5MJ, ATPAF2, ATP5MK, UQCRC1, UQCR11, UQCRC2, UQCRB, UQCRQ, UQCRFS1, UQCRH, CYC1, UQCR10, MT-CYB, NDUFAB1, NDUFS1, NDUFB4, NDUFB2, NDUFB7, NDUFC1, NDUFS8, NDUFS7, NDUFB3, NDUFA8, NDUFA1, NDUFA5, NDUFA10, NDUFA2, NDUFB5, NDUFA9, NDUFB10, NDUFS6, NDUFB11, NDUFB9, NDUFC2, NDUFS2, NDUFV3, NDUFS4, NDUFB6, NDUFB8, NDUFV1, NDUFS5, NDUFA11, NDUFV2, NDUFB1, NDUFA12, NDUFA13, COXFA4, MT-ND6, MT-ND2, MT-ND5, MT-ND3, MT-ND1, MT-ND4L, NDUFS3, EARS2, IK, NDUFA3, NDUFA6, COXFA4L2, MT-ND4

Subsystem: Oxidative phosphorylation